One subsystem of Mergem of CHO translated to metanetx (mergem v1.1.0) (natJimenez/eukaryo_methods), a genome-scale metabolic model of an organism or community that the file does not name: 16 reactions and 59 genes.

- a long-chain fatty acyl-CoA + 2 NADPH + 2 H+ -> a long-chain fatty alcohol + coenzyme A + 2 NADP+ in the cytosol. fatty acyl reductase, encoded by gp_EGW__ONE____FIVE____ZERO____THREE____NINE______FOUR____SIX______ONE__ or gp_EGW__ZERO____FOUR____SIX____ONE____ZERO______FOUR____SIX______ONE__ or gp_EGW__ONE____FOUR____FIVE____ONE____THREE______FOUR____SIX______ONE__ or gp_EGV__NINE____ONE____FIVE____THREE____TWO______FOUR____SIX______ONE__ or gp_EGV__NINE____ONE____FIVE____SIX____TWO______FOUR____SIX______ONE__.
- a 1-long-chain acyl-glycerone 3-phosphate + a long-chain fatty alcohol -> a 1-alkyl-glycerone 3-phosphate + a long-chain fatty acid + H+ in the cytosol. alkylglycerone-phosphate synthase, encoded by gp_EGW__ZERO____TWO____SIX____SIX____FIVE______FOUR____SIX______ONE__.
- a 1-alkyl-glycerone 3-phosphate + NADPH + H+ -> a 1-alkyl-sn-glycerol 3-phosphate + NADP+ in the cytosol. acyl/alkyl-DHAP reductase, encoded by gp_EGW__ZERO____ONE____TWO____EIGHT____ZERO______FOUR____SIX______ONE__.
- an acyl-CoA + a 1-alkyl-sn-glycerol 3-phosphate -> a 2-acyl-1-alkyl-sn-glycerol 3-phosphate + coenzyme A in the cytosol. 1-acylglycerol-3-phosphate O-acyltransferase, encoded by gp_EGV__NINE____TWO____ZERO____ONE____SIX______FOUR____SIX______ONE__ or gp_EGW__ZERO____FOUR____SEVEN____THREE____FIVE______FOUR____SIX______ONE__ or gp_EGW__ZERO____FOUR____ZERO____EIGHT____EIGHT______FOUR____SIX______ONE__ or gp_EGV__NINE____NINE____TWO____TWO____EIGHT______FOUR____SIX______ONE__ or gp_EGW__ONE____ONE____THREE____SEVEN____THREE______FOUR____SIX______ONE__ or gp_EGW__ZERO____FIVE____SEVEN____FOUR____SEVEN______FOUR____SIX______ONE__ or gp_EGW__ZERO____ZERO____FIVE____FIVE____SIX______FOUR____SIX______ONE__ or gp_EGV__NINE____FIVE____ZERO____THREE____ZERO______FOUR____SIX______ONE__ or gp_EGV__NINE____EIGHT____THREE____ONE____NINE______FOUR____SIX______ONE__ or gp_EGW__ZERO____SEVEN____THREE____SEVEN____TWO______FOUR____SIX______ONE__ or gp_EGW__ONE____FOUR____SEVEN____SEVEN____TWO______FOUR____SIX______ONE__ or gp_EGV__NINE____EIGHT____SIX____NINE____NINE______FOUR____SIX______ONE__ or gp_EGV__NINE____THREE____ONE____SIX____FIVE______FOUR____SIX______ONE__ or gp_EGW__ZERO____SEVEN____THREE____SEVEN____THREE______FOUR____SIX______ONE__ or gp_EGV__NINE____EIGHT____FIVE____FIVE____SIX______FOUR____SIX______ONE__ or gp_EGV__NINE____FIVE____TWO____FIVE____ONE______FOUR____SIX______ONE__ or gp_EGV__NINE____EIGHT____ZERO____SIX____ONE______FOUR____SIX______ONE__ or gp_EGV__NINE____FOUR____TWO____FOUR____EIGHT______FOUR____SIX______ONE__ or gp_EGW__ONE____TWO____NINE____ZERO____FOUR______FOUR____SIX______ONE__ or gp_EGW__ZERO____EIGHT____THREE____FIVE____ONE______FOUR____SIX______ONE__ or gp_EGW__ONE____ONE____TWO____FOUR____SEVEN______FOUR____SIX______ONE__.
- a 2-acyl-1-alkyl-sn-glycerol 3-phosphate + H2O -> a 2-acyl-1-alkyl-sn-glycerol + phosphate in the cytosol. 2-acyl-1-alkyl-sn-glycerol 3-phosphate phosphohydrolase, encoded by gp_EGW__ONE____TWO____ONE____SIX____SEVEN______FOUR____SIX______ONE__ or gp_EGV__NINE____THREE____ONE____ZERO____ONE______FOUR____SIX______ONE__ or gp_EGV__NINE____SIX____ONE____SEVEN____TWO______FOUR____SIX______ONE__ or gp_EGW__ZERO____ONE____SIX____ZERO____ZERO______FOUR____SIX______ONE__ or gp_EGV__NINE____THREE____TWO____ZERO____EIGHT______FOUR____SIX______ONE__ or gp_EGV__NINE____FOUR____SIX____SIX____FOUR______FOUR____SIX______ONE__ or gp_EGW__ZERO____FIVE____SEVEN____ZERO____NINE______FOUR____SIX______ONE__ or gp_EGV__NINE____NINE____FOUR____SEVEN____ONE______FOUR____SIX______ONE__ or gp_EGW__ZERO____TWO____EIGHT____THREE____NINE______FOUR____SIX______ONE__ or gp_EGV__NINE____SIX____NINE____FOUR____SIX______FOUR____SIX______ONE__ or gp_EGV__NINE____SIX____NINE____FOUR____THREE______FOUR____SIX______ONE__ or gp_EGW__ONE____THREE____FIVE____SIX____ONE______FOUR____SIX______ONE__ or gp_EGV__NINE____ONE____SEVEN____ONE____TWO______FOUR____SIX______ONE__ or gp_EGV__NINE____NINE____FOUR____FIVE____TWO______FOUR____SIX______ONE__ or gp_EGW__ZERO____EIGHT____FOUR____NINE____THREE______FOUR____SIX______ONE__.
- a 2-acyl-1-alkyl-sn-glycerol + CDP-ethanolamine -> a plasmanylethanolamine + CMP + H+ in the cytosol. 2-acyl-1-alkyl-sn-glycerol ethanolaminephosphotransferase, encoded by gp_EGW__ZERO____THREE____FIVE____THREE____SIX______FOUR____SIX______ONE__ or gp_EGV__NINE____THREE____THREE____ONE____THREE______FOUR____SIX______ONE__ or gp_EGV__NINE____FIVE____EIGHT____FOUR____SIX______FOUR____SIX______ONE__.
- a plasmanylethanolamine + 2 a ferrocytochrome b5 + dioxygen + 2 H+ -> a plasmenylethanolamine + 2 a ferricytochrome b5 + 2 H2O in the cytosol. RXN-17732, no gene assigned.
- a plasmenylethanolamine + H2O -> a 2-acyl-1-Z-alk-1-enyl-sn-glycerol + O-phosphoethanolamine + H+ in the cytosol. RXN-17734, no gene assigned.
- H+ + O-phosphoethanolamine + CTP -> CDP-ethanolamine + diphosphate in the cytosol. ethanolamine-phosphate cytidylyltransferase, encoded by gp_EGW__ZERO____SIX____TWO____SIX____FOUR______FOUR____SIX______ONE__.
- a 2-acyl-1-Z-alk-1-enyl-sn-glycerol + CDP-choline -> a plasmenylcholine + CMP + H+ in the cytosol. 2.7.8.22-RXN, no gene assigned.
- a 2-acyl-1-alkyl-sn-glycerol + CDP-choline -> a plasmanylcholine + CMP + H+ in the cytosol. 2-acyl-1-alkyl-sn-glycerol cholinephosphotransferase, encoded by gp_EGW__ZERO____THREE____FIVE____THREE____SIX______FOUR____SIX______ONE__ or gp_EGV__NINE____THREE____THREE____ONE____THREE______FOUR____SIX______ONE__ or gp_EGW__ZERO____TWO____FOUR____SEVEN____TWO______FOUR____SIX______ONE__.
- H+ + L-serine -> ethanolamine + CO2 in the cytosol. RXN-5641, no gene assigned.
- ethanolamine + ATP -> H+ + O-phosphoethanolamine + ADP in the cytosol. ethanolamine kinase, encoded by gp_EGW__ONE____THREE____SEVEN____EIGHT____ZERO______FOUR____SIX______ONE__ or gp_EGW__ZERO____TWO____TWO____FOUR____ZERO______FOUR____SIX______ONE__ or gp_EGW__ONE____THREE____SEVEN____SEVEN____NINE______FOUR____SIX______ONE__ or gp_EGV__NINE____SEVEN____EIGHT____SEVEN____ZERO______FOUR____SIX______ONE__ or gp_EGW__ONE____FOUR____ZERO____FOUR____TWO______FOUR____SIX______ONE__ or gp_EGW__ONE____TWO____THREE____SIX____ZERO______FOUR____SIX______ONE__.
- a long-chain fatty acyl-CoA + glycerone phosphate -> a 1-long-chain acyl-glycerone 3-phosphate + coenzyme A in the cytosol. glycerone phosphate acyltransferase, encoded by gp_EGW__ZERO____THREE____THREE____FIVE____TWO______FOUR____SIX______ONE__.
- choline + ATP -> H+ + phosphocholine + ADP in the cytosol. choline kinase, encoded by gp_EGW__ONE____THREE____SEVEN____EIGHT____ZERO______FOUR____SIX______ONE__ or gp_EGW__ZERO____TWO____TWO____FOUR____ZERO______FOUR____SIX______ONE__ or gp_EGW__ONE____THREE____SEVEN____SEVEN____NINE______FOUR____SIX______ONE__ or gp_EGV__NINE____SEVEN____EIGHT____SEVEN____ZERO______FOUR____SIX______ONE__ or gp_EGW__ONE____FOUR____ZERO____FOUR____TWO______FOUR____SIX______ONE__ or gp_EGW__ONE____TWO____THREE____SIX____ZERO______FOUR____SIX______ONE__.
- CTP + phosphocholine + H+ -> CDP-choline + diphosphate in the cytosol. CTP:phosphocholine cytidylyltransferase, encoded by gp_EGV__NINE____SIX____TWO____FIVE____NINE______FOUR____SIX______ONE__ or gp_EGV__NINE____SIX____TWO____FIVE____EIGHT______FOUR____SIX______ONE__ or gp_EGW__ONE____FOUR____ONE____ZERO____SIX______FOUR____SIX______ONE__ or gp_EGV__NINE____SIX____THREE____EIGHT____SIX______FOUR____SIX______ONE__.

Genes: gp_EGW__ONE____FIVE____ZERO____THREE____NINE______FOUR____SIX______ONE__, gp_EGW__ZERO____FOUR____SIX____ONE____ZERO______FOUR____SIX______ONE__, gp_EGW__ONE____FOUR____FIVE____ONE____THREE______FOUR____SIX______ONE__, gp_EGV__NINE____ONE____FIVE____THREE____TWO______FOUR____SIX______ONE__, gp_EGV__NINE____ONE____FIVE____SIX____TWO______FOUR____SIX______ONE__, gp_EGW__ONE____THREE____SEVEN____EIGHT____ZERO______FOUR____SIX______ONE__, gp_EGW__ZERO____TWO____TWO____FOUR____ZERO______FOUR____SIX______ONE__, gp_EGW__ONE____THREE____SEVEN____SEVEN____NINE______FOUR____SIX______ONE__, gp_EGV__NINE____SEVEN____EIGHT____SEVEN____ZERO______FOUR____SIX______ONE__, gp_EGW__ONE____FOUR____ZERO____FOUR____TWO______FOUR____SIX______ONE__, gp_EGW__ONE____TWO____THREE____SIX____ZERO______FOUR____SIX______ONE__, gp_EGW__ZERO____ONE____TWO____EIGHT____ZERO______FOUR____SIX______ONE__, gp_EGW__ZERO____THREE____FIVE____THREE____SIX______FOUR____SIX______ONE__, gp_EGV__NINE____THREE____THREE____ONE____THREE______FOUR____SIX______ONE__, gp_EGV__NINE____FIVE____EIGHT____FOUR____SIX______FOUR____SIX______ONE__, gp_EGW__ONE____TWO____ONE____SIX____SEVEN______FOUR____SIX______ONE__, gp_EGV__NINE____THREE____ONE____ZERO____ONE______FOUR____SIX______ONE__, gp_EGV__NINE____SIX____ONE____SEVEN____TWO______FOUR____SIX______ONE__, gp_EGW__ZERO____ONE____SIX____ZERO____ZERO______FOUR____SIX______ONE__, gp_EGV__NINE____THREE____TWO____ZERO____EIGHT______FOUR____SIX______ONE__, gp_EGV__NINE____FOUR____SIX____SIX____FOUR______FOUR____SIX______ONE__, gp_EGW__ZERO____FIVE____SEVEN____ZERO____NINE______FOUR____SIX______ONE__, gp_EGV__NINE____NINE____FOUR____SEVEN____ONE______FOUR____SIX______ONE__, gp_EGW__ZERO____TWO____EIGHT____THREE____NINE______FOUR____SIX______ONE__, gp_EGV__NINE____SIX____NINE____FOUR____SIX______FOUR____SIX______ONE__, gp_EGV__NINE____SIX____NINE____FOUR____THREE______FOUR____SIX______ONE__, gp_EGW__ONE____THREE____FIVE____SIX____ONE______FOUR____SIX______ONE__, gp_EGV__NINE____ONE____SEVEN____ONE____TWO______FOUR____SIX______ONE__, gp_EGV__NINE____NINE____FOUR____FIVE____TWO______FOUR____SIX______ONE__, gp_EGW__ZERO____EIGHT____FOUR____NINE____THREE______FOUR____SIX______ONE__, gp_EGW__ZERO____TWO____SIX____SIX____FIVE______FOUR____SIX______ONE__, gp_EGW__ZERO____SIX____TWO____SIX____FOUR______FOUR____SIX______ONE__, gp_EGV__NINE____SIX____TWO____FIVE____NINE______FOUR____SIX______ONE__, gp_EGV__NINE____SIX____TWO____FIVE____EIGHT______FOUR____SIX______ONE__, gp_EGW__ONE____FOUR____ONE____ZERO____SIX______FOUR____SIX______ONE__, gp_EGV__NINE____SIX____THREE____EIGHT____SIX______FOUR____SIX______ONE__, gp_EGV__NINE____TWO____ZERO____ONE____SIX______FOUR____SIX______ONE__, gp_EGW__ZERO____FOUR____SEVEN____THREE____FIVE______FOUR____SIX______ONE__, gp_EGW__ZERO____FOUR____ZERO____EIGHT____EIGHT______FOUR____SIX______ONE__, gp_EGV__NINE____NINE____TWO____TWO____EIGHT______FOUR____SIX______ONE__, gp_EGW__ONE____ONE____THREE____SEVEN____THREE______FOUR____SIX______ONE__, gp_EGW__ZERO____FIVE____SEVEN____FOUR____SEVEN______FOUR____SIX______ONE__, gp_EGW__ZERO____ZERO____FIVE____FIVE____SIX______FOUR____SIX______ONE__, gp_EGV__NINE____FIVE____ZERO____THREE____ZERO______FOUR____SIX______ONE__, gp_EGV__NINE____EIGHT____THREE____ONE____NINE______FOUR____SIX______ONE__, gp_EGW__ZERO____SEVEN____THREE____SEVEN____TWO______FOUR____SIX______ONE__, gp_EGW__ONE____FOUR____SEVEN____SEVEN____TWO______FOUR____SIX______ONE__, gp_EGV__NINE____EIGHT____SIX____NINE____NINE______FOUR____SIX______ONE__, gp_EGV__NINE____THREE____ONE____SIX____FIVE______FOUR____SIX______ONE__, gp_EGW__ZERO____SEVEN____THREE____SEVEN____THREE______FOUR____SIX______ONE__, gp_EGV__NINE____EIGHT____FIVE____FIVE____SIX______FOUR____SIX______ONE__, gp_EGV__NINE____FIVE____TWO____FIVE____ONE______FOUR____SIX______ONE__, gp_EGV__NINE____EIGHT____ZERO____SIX____ONE______FOUR____SIX______ONE__, gp_EGV__NINE____FOUR____TWO____FOUR____EIGHT______FOUR____SIX______ONE__, gp_EGW__ONE____TWO____NINE____ZERO____FOUR______FOUR____SIX______ONE__, gp_EGW__ZERO____EIGHT____THREE____FIVE____ONE______FOUR____SIX______ONE__, gp_EGW__ONE____ONE____TWO____FOUR____SEVEN______FOUR____SIX______ONE__, gp_EGW__ZERO____THREE____THREE____FIVE____TWO______FOUR____SIX______ONE__, gp_EGW__ZERO____TWO____FOUR____SEVEN____TWO______FOUR____SIX______ONE__

Subsystem: plasmalogen biosynthesis I (aerobic)